adenine and adenosine salvage I in an organism or community that the file does not name
Subsystem of MGYG000313469.gff (ParkinsonLab/ChickenGIT_modeling), a genome-scale metabolic model of an organism or community that the file does not name. It holds 13 reactions and 3 genes.

1. Adenosine:phosphate alpha-D-ribosyltransferase, EC 2.4.2.1
   Phosphate + Adenosine <-> Adenine + Ribose 1-phosphate  (cytosol)
   Genes: MGYG000313469_51_5697_6386

2. AMP:diphosphate phospho-D-ribosyltransferase, EC 2.4.2.8
   PRPP + Adenine -> H+ + AMP + PPi  (cytosol)
   Genes: MGYG000313469_18_17772_18308

3. Deoxyadenosine:orthophosphate ribosyltransferase, EC 2.4.2.1
   Phosphate + Deoxyadenosine <-> Adenine + deoxyribose-1-phosphate  (cytosol)
   Genes: MGYG000313469_51_5697_6386

4. Deoxyguanosine:orthophosphate ribosyltransferase, EC 2.4.2.2, 2.4.2.4
   Phosphate + Deoxyguanosine <-> Guanine + deoxyribose-1-phosphate  (cytosol)
   Genes: MGYG000313469_51_5697_6386 or MGYG000313469_51_8176_9372

5. GMP:diphosphate 5-phospho-alpha-D-ribosyltransferase, EC 2.4.2.22
   PRPP + Guanine -> H+ + PPi + GMP  (cytosol)
   Genes: MGYG000313469_18_17772_18308

6. guanosine:phosphate alpha-D-ribosyltransferase, EC 2.4.2.1
   Phosphate + Guanosine <-> Ribose 1-phosphate + Guanine  (cytosol)
   Genes: MGYG000313469_51_5697_6386

7. inosine:phosphate alpha-D-ribosyltransferase, EC 2.4.2.1
   Phosphate + Inosine <-> Ribose 1-phosphate + HYXN  (cytosol)
   Genes: MGYG000313469_51_5697_6386

8. Deoxyinosine:orthophosphate ribosyltransferase, EC 2.4.2.2, 2.4.2.4
   Phosphate + Deoxyinosine <-> HYXN + deoxyribose-1-phosphate  (cytosol)
   Genes: MGYG000313469_51_5697_6386 or MGYG000313469_51_8176_9372

9. deoxyuridine:orthophosphate 2-deoxy-D-ribosyltransferase, EC 2.4.2.2, 2.4.2.4
   Phosphate + Deoxyuridine <-> Uracil + deoxyribose-1-phosphate  (cytosol)
   Genes: MGYG000313469_51_5697_6386 or MGYG000313469_51_8176_9372

10. purine-nucleoside:phosphate ribosyltransferase, EC 2.4.2.1
   Phosphate + Nebularine <-> Ribose 1-phosphate + Purine  (cytosol)
   Genes: MGYG000313469_51_5697_6386

11. N-Ribosylnicotinamide:orthophosphate ribosyltransferase, EC 2.4.2.1
   Phosphate + N-Ribosylnicotinamide -> H+ + Ribose 1-phosphate + Nicotinamide  (cytosol)
   Genes: MGYG000313469_51_5697_6386

12. Nicotinate D-ribonucleoside:orthophosphate ribosyltransferase, EC 2.4.2.1
   Phosphate + Nicotinate D-ribonucleoside -> H+ + Ribose 1-phosphate + Niacin  (cytosol)
   Genes: MGYG000313469_51_5697_6386

13. Xanthosine:orthophosphate ribosyltransferase, EC 2.4.2.1
   Phosphate + Xanthosine -> Ribose 1-phosphate + XAN  (cytosol)
   Genes: MGYG000313469_51_5697_6386

Genes: MGYG000313469_18_17772_18308, MGYG000313469_51_5697_6386, MGYG000313469_51_8176_9372